Propanoate metabolism in Staphylococcus aureus subsp. aureus 11819-97
Subsystem of 1123523.3 (emmamglass/PATHGENN), a genome-scale metabolic model of Staphylococcus aureus subsp. aureus 11819-97. It holds 7 reactions and 10 genes.
The model file names no subsystems; reactions are grouped by the subsystem or pathway that their identifiers have in BiGG, VMH, KEGG or MetaCyc, so a group may be only a fragment of its pathway.
Identifiers like suz:MS7_0227 are KEGG genes, often of other species, which seem to stand in for this genome's matching genes.

1. 2-Hydroxybutyrate:NAD+ oxidoreductase (rxn00741_c), EC 1.1.1.27
   2-Hydroxybutyrate + NAD <-> NADH + H+ + 2-Oxobutyrate  (cytosol)
   Genes: suz:MS7_0227 or sam:MW2521

2. 2-Oxobutanoate formate lyase (rxn35425_c), EC 2.3.1.-, 2.3.1.54
   CoA + 2-Oxobutyrate <-> Formate + Propionyl-CoA  (cytosol)
   Genes: sau:SA0218

3. Propionyladenylate:Coa Propionyltransferase (rxn35424_c), EC 6.2.1.1, 6.2.1.17
   CoA + Propionyladenylate <-> AMP + H+ + Propionyl-CoA  (cytosol)
   Genes: suz:MS7_1739 or sau:SA2402 or lok:Loa_02491

4. PTAALT-RXN (rxn28107_c), EC 2.3.1.-, 2.3.1.222, 2.3.1.8
   Phosphate + Propionyl-CoA <-> Propionyl phosphate + CoA  (cytosol)
   Genes: suu:M013TW_0576 or orh:Ornrh_2294

5. ATP:propanoate phosphotransferase (rxn28091_c), EC 2.7.2.1, 2.7.2.15
   ATP + Propionate <-> ADP + Propionyl phosphate  (cytosol)
   Genes: suz:MS7_1717

6. Lactoyl-Coa:Propanoate Coa-Transferase (rxn01056_c), EC 2.8.3.-, 2.8.3.1
   Lactoyl-CoA + Propionate <-> Propionyl-CoA + L-Lactate  (cytosol)
   Genes: suz:MS7_0221

7. ATP:propanoate adenyltransferase (rxn35418_c), EC 6.2.1.1, 6.2.1.17
   Propionate + ATP -> Propionyladenylate + PPi  (cytosol)
   Genes: suz:MS7_1739 or sau:SA2402 or lok:Loa_02491

Genes: sau:SA0218, suz:MS7_0227, sam:MW2521, suz:MS7_1739, sau:SA2402, lok:Loa_02491, suu:M013TW_0576, orh:Ornrh_2294, suz:MS7_1717, suz:MS7_0221